One subsystem of 1285.5 (emmamglass/ProbioticsAndWomensHealth), a genome-scale metabolic model of Staphylococcus intermedius: 5 reactions and 4 genes.
The model file names no subsystems; reactions are grouped by the subsystem or pathway that their identifiers have in BiGG, VMH, KEGG or MetaCyc, so a group may be only a fragment of its pathway.
Identifiers like sdp:NCTC12225_01317 are KEGG genes, often of other species, which seem to stand in for this genome's matching genes.

- NADP + Isocitrate => NADPH + CO2 + 2-Oxoglutarate in the cytosol. Isocitrate Dehydrogenase (Nadp+) (EC 1.1.1.42), encoded by sdp:NCTC12225_01317.
- R-S-Cysteinylglycine + H2O <=> R-S-Alanine + Glycine in the cytosol. Cytosol Aminopeptidase (EC 3.4.11.1, 3.4.11.2, 3.4.11.23), encoded by sdp:NCTC12225_02127.
- Cys-Gly + H2O <=> Glycine + L-Cysteine in the cytosol. L-cysteinylglycine dipeptidase (EC 3.4.11.1, 3.4.11.2, 3.4.11.23), encoded by sdp:NCTC12225_02127.
- H2O2 + 2 GSH => 2 H2O + Oxidized glutathione in the cytosol. GLUTATHIONE PEROXIDASE 6 (EC 1.11.1.9), encoded by sdp:NCTC12225_01689.
- NADPH + H+ + Oxidized glutathione <=> NADP + 2 GSH in the cytosol. Glutathione Reductase (Nadph) (EC 1.6.4.2, 1.8.1.7), encoded by llm:llmg_2331.

Subsystem: Glutathione metabolism